MGYG000316747.gff (ParkinsonLab/ChickenGIT_modeling): adenine and adenosine salvage II
Organism: an organism or community that the file does not name
4 reactions and 1 gene.

- PRPP + Adenine => H+ + AMP + PPi in the cytosol. AMP:diphosphate phospho-D-ribosyltransferase (EC 2.4.2.8), encoded by MGYG000316747_18_17441_16908.
- PRPP + Guanine => H+ + PPi + GMP in the cytosol. GMP:diphosphate 5-phospho-alpha-D-ribosyltransferase (EC 2.4.2.8), encoded by MGYG000316747_18_17441_16908.
- PRPP + 5-Amino-4-imidazolecarboxyamide => H+ + PPi + AICAR in the cytosol. 1-(5'-Phosphoribosyl)-5-amino-4-imidazolecarboxamide:pyrophosphate phosphoribosyltransferase (EC 2.4.2.7), no gene assigned.
- H+ + PPi + AICAR <=> PRPP + C04051 in the cytosol. adenine phosphoribosyltransferase (EC 2.4.2.7), no gene assigned.